One subsystem of Path2Models BMID000000141636, a genome-scale metabolic model of Streptococcus pneumoniae (strain CGSP14): 2 reactions and 2 genes.
The model assigns no subsystems; reactions are grouped by the KEGG pathway of their KEGG reaction, so a group may be only a fragment of its pathway. Arrows are two-way because the pipeline did not curate directions.

reaction | equation | compartment | EC | gene rule | PMID
R07771 | AMP + a [lipoyl-carrier protein] N6-lipoyl-L-lysine <=> lipoyl-AMP(1-) + apoprotein | intracellular | 2.7.7.63 | SPCG_1137 | -
ATP:lipoate adenylyltransferase | H(+) + lipoate + ATP <=> diphosphate(3-) + lipoyl-AMP(1-) | intracellular | 2.7.7.63 | SPCG_1137 or MetaCyc_GI38_1148_MONOMER | -

Subsystem: Lipoic acid metabolism